Fatty acid elongation in Lactobacillus gasseri
Subsystem of Lactobacillus gasseri strain 505 (Tjmoutinho/Lactobacillus), a genome-scale metabolic model of Lactobacillus gasseri. It holds 6 reactions and 1 gene.
The model file names no subsystems; reactions are grouped by the subsystem or pathway that their identifiers have in BiGG, VMH, KEGG or MetaCyc, so a group may be only a fragment of its pathway.

1. Hexanoyl-CoA:acetyl-CoA C-acyltransferase (rxn03248_c), EC 2.3.1.16
   Acetyl-CoA + Hexanoyl-CoA ⇌ CoA + 3-Oxooctanoyl-CoA  (cytosol)
   Genes: 1596__SBML_DOT&SBML_DOT__peg_._390

2. Octanoyl-CoA:acetyl-CoA C-acyltransferase (rxn02680_c), EC 2.3.1.16
   Acetyl-CoA + Octanoyl-CoA ⇌ CoA + 3-Oxodecanoyl-CoA  (cytosol)
   Genes: 1596__SBML_DOT&SBML_DOT__peg_._390

3. myristoyl-CoA:acetylCoA C-myristoyltransferase (rxn02804_c), EC 2.3.1.155, 2.3.1.16
   Acetyl-CoA + Myristoyl-CoA ⇌ CoA + 3-Oxopalmitoyl-CoA  (cytosol)
   Genes: 1596__SBML_DOT&SBML_DOT__peg_._390

4. Decanoyl-CoA:acetyl-CoA C-acyltransferase (rxn03243_c), EC 2.3.1.16
   Acetyl-CoA + Decanoyl-CoA ⇌ CoA + 3-Oxododecanoyl-CoA  (cytosol)
   Genes: 1596__SBML_DOT&SBML_DOT__peg_._390

5. butanoyl-CoA:acetyl-CoA C-butanoyltransferase (rxn00874_c), EC 2.3.1.16, 2.3.1.9
   Acetyl-CoA + Butyryl-CoA ⇌ CoA + 3-Oxohexanoyl-CoA  (cytosol)
   Genes: 1596__SBML_DOT&SBML_DOT__peg_._390 or 1596__SBML_DOT&SBML_DOT__peg_._390

6. Lauroyl-CoA:acetyl-CoA C-acyltransferase (rxn06510_c), EC 2.3.1.16
   Acetyl-CoA + Lauroyl-CoA ⇌ CoA + 3-Oxotetradecanoyl-CoA  (cytosol)
   Genes: 1596__SBML_DOT&SBML_DOT__peg_._390